R_torques (behzadk/ParaGEM): Glycerophospholipid metabolism
Organism: an organism or community that the file does not name
92 reactions and 10 genes.
The model file names no subsystems; reactions are grouped by the subsystem or pathway that their identifiers have in BiGG, VMH, KEGG or MetaCyc, so a group may be only a fragment of its pathway.

- 2-Acyl-sn-glycero-3-phosphoethanolamine (n-C14:1) + ATP + Tetradecenoate (n-C14:1) → AMP + Phosphatidylethanolamine (ditetradec-7-enoyl, n-C14:1) + Diphosphate in the cytosol. 2-acyl-glycerophospho-ethanolamine acyltransferase (n-C14:1), no gene assigned.
- H+ + Myristoyl-ACP (n-C14:0ACP) + Phosphate → Acyl carrier protein + Tetradecanoyl-phosphate (n-C14:0) in the cytosol. Acyl-(acyl carrier protein):phosphate acyltransferase (C14:0), no gene assigned.
- Glycerol 3-phosphate + Tetradecanoyl-phosphate (n-C14:0) → 1-tetradecanoyl-sn-glycerol 3-phosphate + H+ + Phosphate in the cytosol. Acyl-phosphate:glycerol-3-phosphate acyltransferase (C14:0), encoded by EDK23409_1.
- 1-tetradecanoyl-sn-glycerol 3-phosphate + Myristoyl-ACP (n-C14:0ACP) → Acyl carrier protein + 1,2-ditetradecanoyl-sn-glycerol 3-phosphate in the cytosol. 1-tetradecanoyl-sn-glycerol 3-phosphate O-acyltransferase (n-C14:0) (EC 2.3.1.51), encoded by EDK23156_1.
- CTP + H+ + 1,2-ditetradecanoyl-sn-glycerol 3-phosphate → CDP-1,2-ditetradecanoylglycerol + Diphosphate in the cytosol. CDP-diacylglycerol synthetase (n-C14:0) (EC 2.7.7.41), encoded by EDK23747_1 or EDK24865_1.
- CDP-1,2-ditetradecanoylglycerol + Glycerol 3-phosphate → CMP + H+ + Phosphatidylglycerophosphate (ditetradecanoyl, n-C14:0) in the cytosol. Phosphatidylglycerol synthase (n-C14:0), encoded by EDK23389_1.
- H2O + 1,2-ditetradecanoyl-sn-glycerol 3-phosphate → 1,2-Diacyl-sn-glycerol (ditetradecanoyl, n-C14:0) + Phosphate in the cytosol. Phosphatidate phosphatase (n-C14:0), no gene assigned.
- 1,2-Diacyl-sn-glycerol (ditetradecanoyl, n-C14:0) + ATP → ADP + H+ + 1,2-ditetradecanoyl-sn-glycerol 3-phosphate in the cytosol. Diacylglycerol kinase (n-C14:0), encoded by EDK23870_1.
- H2O + Tetradecanoyl-phosphate (n-C14:0) → 2 H+ + Phosphate + Tetradecanoate (n-C14:0) in the cytosol. Acylphosphatase (C14:0), encoded by EDK23205_1.
- 2-Acyl-sn-glycero-3-phosphoethanolamine (n-C14:0) + ATP + Tetradecanoate (n-C14:0) → AMP + Phosphatidylethanolamine (ditetradecanoyl, n-C14:0) + Diphosphate in the cytosol. 2-acyl-glycerophospho-ethanolamine acyltransferase (n-C14:0), no gene assigned.
- 2-Acyl-sn-glycero-3-phosphoglycerol (n-C14:0) + ATP + Tetradecanoate (n-C14:0) → AMP + Phosphatidylglycerol (ditetradecanoyl, n-C14:0) + Diphosphate in the cytosol. 2-acyl-glycerophospho-glycerol acyltransferase (n-C14:0), no gene assigned.
- H+ + Palmitoyl-ACP (n-C16:0ACP) + Phosphate → Acyl carrier protein + Hexadecanoyl-phosphate (n-C16:0) in the cytosol. Acyl-(acyl carrier protein):phosphate acyltransferase (C16:0), no gene assigned.
- Glycerol 3-phosphate + Hexadecanoyl-phosphate (n-C16:0) → 1-hexadecanoyl-sn-glycerol 3-phosphate + H+ + Phosphate in the cytosol. Acyl-phosphate:glycerol-3-phosphate acyltransferase (C16:0), encoded by EDK23409_1.
- 1-hexadecanoyl-sn-glycerol 3-phosphate + Palmitoyl-ACP (n-C16:0ACP) → Acyl carrier protein + 1,2-dihexadecanoyl-sn-glycerol 3-phosphate in the cytosol. 1-hexadecanoyl-sn-glycerol 3-phosphate O-acyltransferase (n-C16:0) (EC 2.3.1.51), encoded by EDK23156_1.
- CTP + H+ + 1,2-dihexadecanoyl-sn-glycerol 3-phosphate → CDP-1,2-dihexadecanoylglycerol + Diphosphate in the cytosol. CDP-diacylglycerol synthetase (n-C16:0) (EC 2.7.7.41), encoded by EDK23747_1 or EDK24865_1.
- CDP-1,2-dihexadecanoylglycerol + Glycerol 3-phosphate → CMP + H+ + Phosphatidylglycerophosphate (dihexadecanoyl, n-C16:0) in the cytosol. Phosphatidylglycerol synthase (n-C16:0) (EC 2.7.8.5), encoded by EDK23389_1.
- H2O + 1,2-dihexadecanoyl-sn-glycerol 3-phosphate → 1,2-Diacyl-sn-glycerol (dihexadecanoyl, n-C16:0) + Phosphate in the cytosol. Phosphatidate phosphatase (n-C16:0) (EC 3.1.3.4), no gene assigned.
- 1,2-Diacyl-sn-glycerol (dihexadecanoyl, n-C16:0) + ATP → ADP + H+ + 1,2-dihexadecanoyl-sn-glycerol 3-phosphate in the cytosol. Diacylglycerol kinase (n-C16:0) (EC 2.7.1.107), encoded by EDK23870_1.
- H2O + Hexadecanoyl-phosphate (n-C16:0) → 2 H+ + Hexadecanoate (n-C16:0) + Phosphate in the cytosol. Acylphosphatase (C16:0), encoded by EDK23205_1.
- 2-Acyl-sn-glycero-3-phosphoethanolamine (n-C16:0) + ATP + Hexadecanoate (n-C16:0) → AMP + Phosphatidylethanolamine (dihexadecanoyl, n-C16:0) + Diphosphate in the cytosol. 2-acyl-glycerophospho-ethanolamine acyltransferase (n-C16:0) (EC 2.3.1.40), no gene assigned.
- 2-Acyl-sn-glycero-3-phosphoglycerol (n-C16:0) + ATP + Hexadecanoate (n-C16:0) → AMP + Phosphatidylglycerol (dihexadecanoyl, n-C16:0) + Diphosphate in the cytosol. 2-acyl-glycerophospho-glycerol acyltransferase (n-C16:0), no gene assigned.
- H+ + Octadecanoyl-ACP (n-C18:0ACP) + Phosphate → Acyl carrier protein + Octadecanoyl-phosphate (n-C18:0) in the cytosol. Acyl-(acyl carrier protein):phosphate acyltransferase (C18:0), no gene assigned.
- Glycerol 3-phosphate + Octadecanoyl-phosphate (n-C18:0) → 1-octadecanoyl-sn-glycerol 3-phosphate + H+ + Phosphate in the cytosol. Acyl-phosphate:glycerol-3-phosphate acyltransferase (C18:0), encoded by EDK23409_1.
- 1-octadecanoyl-sn-glycerol 3-phosphate + Octadecanoyl-ACP (n-C18:0ACP) → Acyl carrier protein + 1,2-dioctadecanoyl-sn-glycerol 3-phosphate in the cytosol. 1-octadecanoyl-sn-glycerol 3-phosphate O-acyltransferase (n-C18:0) (EC 2.3.1.51), encoded by EDK23156_1.
- CTP + H+ + 1,2-dioctadecanoyl-sn-glycerol 3-phosphate → CDP-1,2-dioctadecanoylglycerol + Diphosphate in the cytosol. CDP-diacylglycerol synthetase (n-C18:0) (EC 2.7.7.41), encoded by EDK23747_1 or EDK24865_1.
- CDP-1,2-dioctadecanoylglycerol + Glycerol 3-phosphate → CMP + H+ + Phosphatidylglycerophosphate (dioctadecanoyl, n-C18:0) in the cytosol. Phosphatidylglycerol synthase (n-C18:0) (EC 2.7.8.5), encoded by EDK23389_1.
- CDP-1,2-dioctadecanoylglycerol + L-Serine → CMP + H+ + Phosphatidylserine (dioctadecanoyl, n-C18:0) in the cytosol. Phosphatidylserine syntase (n-C18:0) (EC 2.7.8.8), no gene assigned.
- H+ + Phosphatidylserine (dioctadecanoyl, n-C18:0) → CO2 + Phosphatidylethanolamine (dioctadecanoyl, n-C18:0) in the cytosol. Phosphatidylserine decarboxylase (n-C18:0) (EC 4.1.1.65), no gene assigned.
- H2O + Octadecanoyl-phosphate (n-C18:0) → 2 H+ + Octadecanoate (n-C18:0) + Phosphate in the cytosol. Acylphosphatase (C18:0), encoded by EDK23205_1.
- 1,2-Diacyl-sn-glycerol (didodecanoyl, n-C12:0) + ATP → ADP + H+ + 1,2-didodecanoyl-sn-glycerol 3-phosphate in the cytosol. Diacylglycerol kinase (n-C12:0), encoded by EDK23870_1.
- CTP + H+ + 1,2-didodecanoyl-sn-glycerol 3-phosphate → CDP-1,2-didodecanoylglycerol + Diphosphate in the cytosol. CDP-diacylglycerol synthetase (n-C12:0) (EC 2.7.7.41), encoded by EDK23747_1 or EDK24865_1.
- CDP-1,2-didodecanoylglycerol + Glycerol 3-phosphate → CMP + H+ + Phosphatidylglycerophosphate (didodecanoyl, n-C12:0) in the cytosol. Phosphatidylglycerol synthase (n-C12:0) (EC 2.7.8.5), encoded by EDK23389_1.
- 1,2-Diacyl-sn-glycerol (dioctadecanoyl, n-C18:0) + ATP → ADP + H+ + 1,2-dioctadecanoyl-sn-glycerol 3-phosphate in the cytosol. Diacylglycerol kinase (n-C18:0), encoded by EDK23870_1.
- 1,2-Diacyl-sn-glycerol (dioctadec-11-enoyl, n-C18:1) + ATP → ADP + H+ + 1,2-dioctadec-11-enoyl-sn-glycerol 3-phosphate in the cytosol. Diacylglycerol kinase (n-C18:1), encoded by EDK23870_1.
- CTP + H+ + 1,2-dioctadec-11-enoyl-sn-glycerol 3-phosphate → CDP-1,2-dioctadec-11-enoylglycerol + Diphosphate in the cytosol. CDP-diacylglycerol synthetase (n-C18:1) (EC 2.7.7.41), encoded by EDK23747_1 or EDK24865_1.
- CDP-1,2-dioctadec-11-enoylglycerol + Glycerol 3-phosphate → CMP + H+ + Phosphatidylglycerophosphate (dioctadec-11-enoyl, n-C18:1) in the cytosol. Phosphatidylglycerol synthase (n-C18:1) (EC 2.7.8.5), encoded by EDK23389_1.
- H2O + Phosphatidylglycerophosphate (dioctadec-11-enoyl, n-C18:1) → Phosphatidylglycerol (dioctadec-11-enoyl, n-C18:1) + Phosphate in the cytosol. Phosphatidylglycerol phosphate phosphatase (n-C18:1) (EC 3.1.3.27), no gene assigned.
- 2-dodecanoyl-sn-glycerol 3-phosphate + H2O → Dodecanoate (n-C12:0) + Glycerol 3-phosphate + 2 H+ in the cytosol. Lysophospholipase L2 (2-acylglycerophosphotidate, n-C12:0) (EC 3.1.1.5), no gene assigned.
- 2-Acyl-sn-glycero-3-phosphoethanolamine (n-C12:0) + ATP + Dodecanoate (n-C12:0) → AMP + Phosphatidylethanolamine (didodecanoyl, n-C12:0) + Diphosphate in the cytosol. 2-acyl-glycerophospho-ethanolamine acyltransferase (n-C12:0), no gene assigned.
- 2-Acyl-sn-glycero-3-phosphoglycerol (n-C12:0) + ATP + Dodecanoate (n-C12:0) → AMP + Phosphatidylglycerol (didodecanoyl, n-C12:0) + Diphosphate in the cytosol. 2-acyl-glycerophospho-glycerol acyltransferase (n-C12:0), no gene assigned.
- Dodecanoyl-ACP (n-C12:0ACP) + Glycerol 3-phosphate → 1-dodecanoyl-sn-glycerol 3-phosphate + Acyl carrier protein in the cytosol. Glycerol-3-phosphate acyltransferase (C12:0) (EC 2.3.1.15), encoded by EDK23418_1.
- 1-dodecanoyl-sn-glycerol 3-phosphate + Dodecanoyl-ACP (n-C12:0ACP) → Acyl carrier protein + 1,2-didodecanoyl-sn-glycerol 3-phosphate in the cytosol. 1-tetradecanoyl-sn-glycerol 3-phosphate O-acyltransferase (n-C12:0) (EC 2.3.1.51), encoded by EDK23156_1.
- Glycerol 3-phosphate + Myristoyl-ACP (n-C14:0ACP) → 1-tetradecanoyl-sn-glycerol 3-phosphate + Acyl carrier protein in the cytosol. Glycerol-3-phosphate acyltransferase (C14:0) (EC 2.3.1.15), encoded by EDK23418_1.
- Glycerol 3-phosphate + Palmitoyl-ACP (n-C16:0ACP) → 1-hexadecanoyl-sn-glycerol 3-phosphate + Acyl carrier protein in the cytosol. Glycerol-3-phosphate acyltransferase (C16:0) (EC 2.3.1.15), encoded by EDK23418_1.
- Glycerol 3-phosphate + Cis-hexadec-9-enoyl-[acyl-carrier protein] (n-C16:1) → 1-hexadec-9-enoyl-sn-glycerol 3-phosphate + Acyl carrier protein in the cytosol. Glycerol-3-phosphate acyltransferase (C16:1) (EC 2.3.1.15), encoded by EDK23418_1.
- 1-hexadec-9-enoyl-sn-glycerol 3-phosphate + Cis-hexadec-9-enoyl-[acyl-carrier protein] (n-C16:1) → Acyl carrier protein + 1,2-dihexadec-9-enoyl-sn-glycerol 3-phosphate in the cytosol. 1-hexadec-7-enoyl-sn-glycerol 3-phosphate O-acyltransferase (n-C16:1) (EC 2.3.1.51), encoded by EDK23156_1.
- CTP + H+ + 1,2-dihexadec-9-enoyl-sn-glycerol 3-phosphate → CDP-1,2-dihexadec-9-enoylglycerol + Diphosphate in the cytosol. CDP-diacylglycerol synthetase (n-C16:1) (EC 2.7.7.41), encoded by EDK23747_1 or EDK24865_1.
- CDP-1,2-dihexadec-9-enoylglycerol + H2O → CMP + 2 H+ + 1,2-dihexadec-9-enoyl-sn-glycerol 3-phosphate in the cytosol. CDP-Diacylglycerol pyrophostatase (n-C16:1) (EC 3.6.1.26), no gene assigned.
- Glycerol 3-phosphate + Octadecanoyl-ACP (n-C18:0ACP) → 1-octadecanoyl-sn-glycerol 3-phosphate + Acyl carrier protein in the cytosol. Glycerol-3-phosphate acyltransferase (C18:0) (EC 2.3.1.15), encoded by EDK23418_1.
- Glycerol 3-phosphate + Cis-octadec-11-enoyl-[acyl-carrier protein] (n-C18:1) → 1-octadec-11-enoyl-sn-glycerol 3-phosphate + Acyl carrier protein in the cytosol. Glycerol-3-phosphate acyltransferase (C18:1) (EC 2.3.1.15), encoded by EDK23418_1.
- 1-octadec-11-enoyl-sn-glycerol 3-phosphate + Cis-octadec-11-enoyl-[acyl-carrier protein] (n-C18:1) → Acyl carrier protein + 1,2-dioctadec-11-enoyl-sn-glycerol 3-phosphate in the cytosol. 1-octadec-7-enoyl-sn-glycerol 3-phosphate O-acyltransferase (n-C18:1) (EC 2.3.1.51), encoded by EDK23156_1.
- Glycerol 3-phosphate + Nicotinamide adenine dinucleotide ⇌ Dihydroxyacetone phosphate + H+ + Nicotinamide adenine dinucleotide - reduced in the cytosol. Glycerol-3-phosphate dehydrogenase (NAD) (EC 1.1.1.94), encoded by EDK23408_1.
- 2-tetradecanoyl-sn-glycerol 3-phosphate + H2O → Glycerol 3-phosphate + 2 H+ + Tetradecanoate (n-C14:0) in the cytosol. Lysophospholipase L2 (2-acylglycerophosphotidate, n-C14:0) (EC 3.1.1.5), no gene assigned.
- 2-hexadec-9-enoyl-sn-glycerol 3-phosphate + H2O → Glycerol 3-phosphate + 2 H+ + Hexadecenoate (n-C16:1) in the cytosol. Lysophospholipase L2 (2-acylglycerophosphotidate, n-C16:1), no gene assigned.
- 2-octadecanoyl-sn-glycerol 3-phosphate + H2O → Glycerol 3-phosphate + 2 H+ + Octadecanoate (n-C18:0) in the cytosol. Lysophospholipase L2 (2-acylglycerophosphotidate, n-C18:0) (EC 3.1.1.5), no gene assigned.
- 2-octadec-11-enoyl-sn-glycerol 3-phosphate + H2O → Glycerol 3-phosphate + 2 H+ + Octadecenoate (n-C18:1) in the cytosol. Lysophospholipase L2 (2-acylglycerophosphotidate, n-C18:1), no gene assigned.
- 2-Acyl-sn-glycero-3-phosphoethanolamine (n-C18:1) + ATP + Octadecenoate (n-C18:1) → AMP + Phosphatidylethanolamine (dioctadec-11-enoyl, n-C18:1) + Diphosphate in the cytosol. 2-acyl-glycerophospho-ethanolamine acyltransferase (n-C18:1), no gene assigned.
- H2O + Phosphatidylglycerophosphate (didodecanoyl, n-C12:0) → Phosphatidylglycerol (didodecanoyl, n-C12:0) + Phosphate in the periplasm. Phosphatidylglycerol phosphate phosphatase (periplasm, n-C14:0) (EC 3.1.3.27), no gene assigned.
- 2 Phosphatidylglycerol (didodecanoyl, n-C12:0) ⇌ Cardiolipin (tetradodecanoyl, n-C12:0) + Glycerol in the periplasm. Cardiolipin synthase (periplasmic, n-C12:0), encoded by EDK23196_1.
- Cardiolipin (tetradodecanoyl, n-C12:0) + H2O → H+ + 1,2-didodecanoyl-sn-glycerol 3-phosphate + Phosphatidylglycerol (didodecanoyl, n-C12:0) in the periplasm. Cardiolipin hydrolase (periplasm, n-C12:0), no gene assigned.
- H2O + 1,2-didodecanoyl-sn-glycerol 3-phosphate → 1,2-Diacyl-sn-glycerol (didodecanoyl, n-C12:0) + Phosphate in the periplasm. Phosphatidate phosphatase (periplasmic, n-C12:0), no gene assigned.
- H2O + 1,2-didodecanoyl-sn-glycerol 3-phosphate → 2-dodecanoyl-sn-glycerol 3-phosphate + Dodecanoate (n-C12:0) in the periplasm. Phospholipase A1 (phosphatidate, n-C12:0) (periplasm) (EC 3.1.1.32), no gene assigned.
- H2O + Phosphatidylglycerol (didodecanoyl, n-C12:0) → 2-Acyl-sn-glycero-3-phosphoglycerol (n-C12:0) + Dodecanoate (n-C12:0) + H+ in the periplasm. Phospholipase A1 (phosphatidylglycerol, n-C12:0) (periplasm), no gene assigned.
- 2 Phosphatidylglycerol (dioctadecanoyl, n-C18:0) ⇌ Cardiolipin (tetraoctadecanoyl, n-C18:0) + Glycerol in the periplasm. Cardiolipin synthase (periplasmic, n-C18:0), encoded by EDK23196_1.
- Cardiolipin (tetraoctadecanoyl, n-C18:0) + H2O → H+ + 1,2-dioctadecanoyl-sn-glycerol 3-phosphate + Phosphatidylglycerol (dioctadecanoyl, n-C18:0) in the periplasm. Cardiolipin hydrolase (periplasm, n-C18:0), no gene assigned.
- H2O + 1,2-dioctadecanoyl-sn-glycerol 3-phosphate → 1,2-Diacyl-sn-glycerol (dioctadecanoyl, n-C18:0) + Phosphate in the periplasm. Phosphatidate phosphatase (periplasmic, n-C18:0), no gene assigned.
- H2O + 1,2-dioctadecanoyl-sn-glycerol 3-phosphate → 2-octadecanoyl-sn-glycerol 3-phosphate + Octadecanoate (n-C18:0) in the periplasm. Phospholipase A1 (phosphatidate, n-C18:0) (periplasm) (EC 3.1.1.32), no gene assigned.
- 2 Phosphatidylglycerol (dioctadec-11-enoyl, n-C18:1) ⇌ Cardiolipin (tetraoctadec-11-enoyl, n-C18:1) + Glycerol in the periplasm. Cardiolipin synthase (periplasmic, n-C18:1), encoded by EDK23196_1.
- Cardiolipin (tetraoctadec-11-enoyl, n-C18:1) + H2O → H+ + 1,2-dioctadec-11-enoyl-sn-glycerol 3-phosphate + Phosphatidylglycerol (dioctadec-11-enoyl, n-C18:1) in the periplasm. Cardiolipin hydrolase (periplasm, n-C18:1), no gene assigned.
- H2O + 1,2-dioctadec-11-enoyl-sn-glycerol 3-phosphate → 1,2-Diacyl-sn-glycerol (dioctadec-11-enoyl, n-C18:1) + Phosphate in the periplasm. Phosphatidate phosphatase (periplasmic, n-C18:1), no gene assigned.
- H2O + 1,2-dioctadec-11-enoyl-sn-glycerol 3-phosphate → 2-octadec-11-enoyl-sn-glycerol 3-phosphate + Octadecenoate (n-C18:1) in the periplasm. Phospholipase A1 (phosphatidate, n-C18:1) (periplasm), no gene assigned.
- H2O + Phosphatidylglycerophosphate (ditetradecanoyl, n-C14:0) → Phosphatidylglycerol (ditetradecanoyl, n-C14:0) + Phosphate in the periplasm. Phosphatidylglycerol phosphate phosphatase (periplasm, n-C14:0), no gene assigned.
- H2O + Phosphatidylglycerol (ditetradecanoyl, n-C14:0) → 2-Acyl-sn-glycero-3-phosphoglycerol (n-C14:0) + H+ + Tetradecanoate (n-C14:0) in the periplasm. Phospholipase A1 (phosphatidylglycerol, n-C14:0) (periplasm), no gene assigned.
- H2O + Phosphatidylglycerol (ditetradecanoyl, n-C14:0) → 1-Acyl-sn-glycero-3-phosphoglycerol (n-C14:0) + H+ + Tetradecanoate (n-C14:0) in the periplasm. Phospholipase A2 (phosphatidylglycerol, n-C14:0) (periplasm), no gene assigned.
- 1-Acyl-sn-glycero-3-phosphoglycerol (n-C14:0) + H2O → Glycerophosphoglycerol + H+ + Tetradecanoate (n-C14:0) in the periplasm. Lysophospholipase L1 (2-acylglycerophosphoglycerol, n-C14:0) (periplasm), no gene assigned.
- H2O + Phosphatidylglycerophosphate (dihexadecanoyl, n-C16:0) → Phosphatidylglycerol (dihexadecanoyl, n-C16:0) + Phosphate in the periplasm. Phosphatidylglycerol phosphate phosphatase (periplasm, n-C16:0) (EC 3.1.3.27), no gene assigned.
- H2O + Phosphatidylglycerol (dihexadecanoyl, n-C16:0) → 2-Acyl-sn-glycero-3-phosphoglycerol (n-C16:0) + H+ + Hexadecanoate (n-C16:0) in the periplasm. Phospholipase A1 (phosphatidylglycerol, n-C16:0) (periplasm), no gene assigned.
- H2O + Phosphatidylglycerol (dihexadecanoyl, n-C16:0) → 1-Acyl-sn-glycero-3-phosphoglycerol (n-C16:0) + H+ + Hexadecanoate (n-C16:0) in the periplasm. Phospholipase A2 (phosphatidylglycerol, n-C16:0) (periplasm), no gene assigned.
- 1-Acyl-sn-glycero-3-phosphoglycerol (n-C16:0) + H2O → Glycerophosphoglycerol + H+ + Hexadecanoate (n-C16:0) in the periplasm. Lysophospholipase L1 (2-acylglycerophosphoglycerol, n-C16:0) (periplasm), no gene assigned.
- H2O + Phosphatidylglycerophosphate (dioctadecanoyl, n-C18:0) → Phosphatidylglycerol (dioctadecanoyl, n-C18:0) + Phosphate in the periplasm. Phosphatidylglycerol phosphate phosphatase (periplasm, n-C18:0) (EC 3.1.3.27), no gene assigned.
- H2O + Phosphatidylglycerophosphate (dioctadec-11-enoyl, n-C18:1) → Phosphatidylglycerol (dioctadec-11-enoyl, n-C18:1) + Phosphate in the periplasm. Phosphatidylglycerol phosphate phosphatase (periplasm, n-C18:1) (EC 3.1.3.27), no gene assigned.
- H2O + 1,2-ditetradecanoyl-sn-glycerol 3-phosphate → 2-tetradecanoyl-sn-glycerol 3-phosphate + Tetradecanoate (n-C14:0) in the periplasm. Phospholipase A1 (phosphatidate, n-C14:0) (periplasm) (EC 3.1.1.32), no gene assigned.
- H2O + 1,2-dihexadec-9-enoyl-sn-glycerol 3-phosphate → 2-hexadec-9-enoyl-sn-glycerol 3-phosphate + Hexadecenoate (n-C16:1) in the periplasm. Phospholipase A1 (phosphatidate, n-C16:1) (periplasm), no gene assigned.
- H2O + Phosphatidylethanolamine (didodecanoyl, n-C12:0) → 2-Acyl-sn-glycero-3-phosphoethanolamine (n-C12:0) + Dodecanoate (n-C12:0) + H+ in the periplasm. Phospholipase A1 (phosphatidylethanolamine, n-C12:0) (periplasm), no gene assigned.
- H2O + Phosphatidylethanolamine (ditetradecanoyl, n-C14:0) → 2-Acyl-sn-glycero-3-phosphoethanolamine (n-C14:0) + H+ + Tetradecanoate (n-C14:0) in the periplasm. Phospholipase A1 (phosphatidylethanolamine, n-C14:0) (periplasm), no gene assigned.
- H2O + Phosphatidylethanolamine (ditetradec-7-enoyl, n-C14:1) → 2-Acyl-sn-glycero-3-phosphoethanolamine (n-C14:1) + H+ + Tetradecenoate (n-C14:1) in the periplasm. Phospholipase A1 (phosphatidylethanolamine, n-C14:1) (periplasm), no gene assigned.
- H2O + Phosphatidylethanolamine (dihexadecanoyl, n-C16:0) → 2-Acyl-sn-glycero-3-phosphoethanolamine (n-C16:0) + H+ + Hexadecanoate (n-C16:0) in the periplasm. Phospholipase A1 (phosphatidylethanolamine, n-C16:0) (periplasm) (EC 3.1.1.32), no gene assigned.
- H2O + Phosphatidylethanolamine (dioctadec-11-enoyl, n-C18:1) → 2-Acyl-sn-glycero-3-phosphoethanolamine (n-C18:1) + H+ + Octadecenoate (n-C18:1) in the periplasm. Phospholipase A1 (phosphatidylethanolamine, n-C18:1) (periplasm), no gene assigned.
- H2O + 1,2-dihexadecanoyl-sn-glycerol 3-phosphate → 1-hexadecanoyl-sn-glycerol 3-phosphate + H+ + Hexadecanoate (n-C16:0) in the periplasm. Phospholipase A2 (phosphatidate, n-C16:0) (periplasm) (EC 3.1.1.4), no gene assigned.
- 1-hexadecanoyl-sn-glycerol 3-phosphate + H2O → Glycerol 3-phosphate + H+ + Hexadecanoate (n-C16:0) in the periplasm. Lysophospholipase L1 (2-acylglycerophosphotidate, n-C16:0) (periplasm) (EC 3.1.1.5), no gene assigned.
- H2O + Phosphatidylethanolamine (dioctadecanoyl, n-C18:0) → 1-Acyl-sn-glycero-3-phosphoethanolamine (n-C18:0) + H+ + Octadecanoate (n-C18:0) in the periplasm. Phospholipase A2 (phosphatidylethanolamine, n-C18:0) (periplasm), no gene assigned.
- 1-Acyl-sn-glycero-3-phosphoethanolamine (n-C18:0) + H2O → Sn-Glycero-3-phosphoethanolamine + H+ + Octadecanoate (n-C18:0) in the periplasm. Lysophospholipase L1 (2-acylglycerophosphoethanolamine, n-C18:0) (periplasm), no gene assigned.

Genes: EDK23156_1, EDK23409_1, EDK23205_1, EDK23196_1, EDK23870_1, EDK23747_1, EDK24865_1, EDK23418_1, EDK23408_1, EDK23389_1